One subsystem of KBase model GCF_000183405.1, a genome-scale metabolic model of Calditerrivibrio nitroreducens DSM 19672: 30 reactions and 13 genes.
The model file names no subsystems; reactions are grouped by the subsystem or pathway that their identifiers have in BiGG, VMH, KEGG or MetaCyc, so a group may be only a fragment of its pathway.

1. biotin-carboxyl-carrier-protein:carbon-dioxide ligase (ADP-forming), EC 6.3.4.14
   ATP + H2CO3 + Holo-[carboxylase] <=> ADP + Phosphate + H+ + Carboxybiotin-carboxyl-carrier protein  (cytosol)
   Genes: CALNI_RS02835 and CALNI_RS01150 and CALNI_RS01155

2. Dodecanoyl-[acyl-carrier protein]:malonyl-CoA C-acyltransferase(decarboxylating, oxoacyl- and enoyl-reducing), EC 1.3.1.9, 2.3.1.86
   NADH + 2 H+ + (2E)-Dodecenoyl-[acp] => NAD + Dodecanoyl-ACP  (cytosol)
   Genes: CALNI_RS04985

3. dodecanoyl-[acyl-carrier-protein]:malonyl-[acyl-carrier-protein] C-acyltransferase (decarboxylating), EC 2.3.1.179, 2.3.1.180, 2.3.1.41
   Dodecanoyl-ACP + Malonyl-acyl-carrierprotein- => CO2 + 3-oxotetradecanoyl-acp + ACP  (cytosol)
   Genes: CALNI_RS06130 and CALNI_RS06150

4. (3R)-3-Hydroxytetradecanoyl-[acyl-carrier-protein]:NADP+ oxidoreductase, EC 1.1.1.100, 2.3.1.85, 2.3.1.86
   NADP + HMA <=> NADPH + 3-oxotetradecanoyl-acp  (cytosol)
   Genes: CALNI_RS00980 and CALNI_RS06140

5. [Acyl-carrier-protein] acetyltransferase
   CoA + H+ + hexadecanoyl-acp <=> Palmitoyl-CoA + ACP  (cytosol)
   Genes: CALNI_RS06135

6. Malonyl-CoA:[acyl-carrier-protein] S-malonyltransferase, EC 2.3.1.39, 2.3.1.85, 2.3.1.86
   H+ + Malonyl-CoA + ACP <=> CoA + Malonyl-acyl-carrierprotein-  (cytosol)
   Genes: CALNI_RS06135

7. butyryl-[acyl-carrier protein]:malonyl-[acyl-carrier-protein] C-acyltransferase (decarboxylating), EC 2.3.1.179, 2.3.1.180, 2.3.1.41
   Butyryl-ACP + Malonyl-acyl-carrierprotein- => CO2 + 3-Oxohexanoyl-[acp] + ACP  (cytosol)
   Genes: CALNI_RS06130 and CALNI_RS06150

8. (3R)-3-Hydroxyhexanoyl-[acyl-carrier-protein]:NADP+ oxidoreductase, EC 1.1.1.100, 2.3.1.85, 2.3.1.86
   NADP + D-3-Hydroxyhexanoyl-[acp] <=> NADPH + 3-Oxohexanoyl-[acp]  (cytosol)
   Genes: CALNI_RS00980 and CALNI_RS06140

9. acetyl-CoA:[acyl-carrier-protein] S-acetyltransferase, EC 2.3.1.179, 2.3.1.180, 2.3.1.38
   Acetyl-CoA + ACP <=> CoA + Acetyl-ACP  (cytosol)
   Genes: CALNI_RS06130 and CALNI_RS06150

10. Acyl-[acyl-carrier-protein]:malonyl-[acyl-carrier-protein] C-acyltransferase (decarboxylating), EC 2.3.1.179, 2.3.1.180, 2.3.1.41
   Malonyl-acyl-carrierprotein- + Acetyl-ACP => CO2 + Acetoacetyl-ACP + ACP  (cytosol)
   Genes: CALNI_RS06130 and CALNI_RS06150

11. (3R)-3-Hydroxybutanoyl-[acyl-carrier protein]:NADP+ oxidoreductase, EC 1.1.1.100, 2.3.1.85, 2.3.1.86
   NADP + (R)-3-Hydroxybutanoyl-[acyl-carrier protein] <=> NADPH + Acetoacetyl-ACP  (cytosol)
   Genes: CALNI_RS00980 and CALNI_RS06140

12. fatty-acyl-ACP synthase (n-C14:0ACP), mitochondrial
   H2O + 2 NADP + CO2 + Myristoyl-ACP + ACP => 2 NADPH + 2 H+ + Dodecanoyl-ACP + Malonyl-acyl-carrierprotein-  (cytosol)

13. hexanoyl-[acyl-carrier protein]:malonyl-[acyl-carrier-protein] C-acyltransferase (decarboxylating), EC 2.3.1.179, 2.3.1.180, 2.3.1.41
   H+ + Hexanoyl-ACP + Malonyl-acyl-carrierprotein- => CO2 + 3-oxooctanoyl-acp + ACP  (cytosol)
   Genes: CALNI_RS06130 and CALNI_RS06150

14. (3R)-3-Hydroxyoctanoyl-[acyl-carrier-protein]:NADP+ oxidoreductase, EC 1.1.1.100, 2.3.1.85, 2.3.1.86
   NADP + (R)-3-Hydroxyoctanoyl-[acyl-carrier protein] <=> NADPH + H+ + 3-oxooctanoyl-acp  (cytosol)
   Genes: CALNI_RS00980 and CALNI_RS06140

15. Decanoyl-[acyl-carrier protein]:malonyl-[acyl-carrier-protein] C-acyltransferase (decarboxylating), EC 2.3.1.179, 2.3.1.180, 2.3.1.41
   Decanoyl-ACP + Malonyl-acyl-carrierprotein- => CO2 + 3-oxododecanoyl-acp + ACP  (cytosol)
   Genes: CALNI_RS06130 and CALNI_RS06150

16. (3R)-3-Hydroxydodecanoyl-[acyl-carrier-protein]:NADP+ oxidoreductase, EC 1.1.1.100, 2.3.1.85, 2.3.1.86
   NADP + D-3-Hydroxydodecanoyl-[acp] <=> NADPH + 3-oxododecanoyl-acp  (cytosol)
   Genes: CALNI_RS00980 and CALNI_RS06140

17. Tetradecanoyl-[acyl-carrier protein]:malonyl-[acyl-carrier-protein] C-acyltransferase (decarboxylating), EC 2.3.1.179, 2.3.1.180, 2.3.1.41
   Myristoyl-ACP + Malonyl-acyl-carrierprotein- => CO2 + 3-oxohexadecanoyl-acp + ACP  (cytosol)
   Genes: CALNI_RS06130 and CALNI_RS06150

18. (3R)-3-Hydroxypalmitoyl-[acyl-carrier-protein]:NADP+ oxidoreductase, EC 1.1.1.100, 2.3.1.85, 2.3.1.86
   NADP + R-3-hydroxypalmitoyl-acyl-carrierprotein- <=> NADPH + 3-oxohexadecanoyl-acp  (cytosol)
   Genes: CALNI_RS00980 and CALNI_RS06140

19. Octanoyl-[acyl-carrier protein]:malonyl-[acyl-carrier-protein] C-acyltransferase (decarboxylating), EC 2.3.1.179, 2.3.1.180, 2.3.1.41
   Octanoyl-ACP + Malonyl-acyl-carrierprotein- => CO2 + 3-oxodecanoyl-acp + ACP  (cytosol)
   Genes: CALNI_RS06130 and CALNI_RS06150

20. (3R)-3-Hydroxydecanoyl-[acyl-carrier-protein]:NADP+ oxidoreductase, EC 1.1.1.100, 2.3.1.85, 2.3.1.86
   NADP + (R)-3-Hydroxydecanoyl-[acyl-carrier protein] <=> NADPH + H+ + 3-oxodecanoyl-acp  (cytosol)
   Genes: CALNI_RS00980 and CALNI_RS06140

21. Decanoyl-[acyl-carrier protein]:malonyl-CoA C-acyltransferase(decarboxylating, oxoacyl- and enoyl-reducing), EC 1.3.1.9, 2.3.1.86
   NADH + 2 H+ + (2E)-Decenoyl-[acp] => NAD + Decanoyl-ACP  (cytosol)
   Genes: CALNI_RS04985

22. Butyryl-[acyl-carrier protein]:malonyl-CoA C-acyltransferase(decarboxylating, oxoacyl- and enoyl-reducing), EC 1.3.1.9, 2.3.1.86
   NADH + 2 H+ + But-2-enoyl-[acyl-carrier protein] => NAD + Butyryl-ACP  (cytosol)
   Genes: CALNI_RS04985

23. rxn07579, EC 1.3.1.-, 1.3.1.9
   NADH + H+ + (2E)-Octadecenoyl-[acp] <=> NAD + Stearoyl-[acyl-carrier protein]  (cytosol)
   Genes: CALNI_RS04985

24. fatty-acid--CoA ligase (hexadecenoate), peroxisomal
   ATP + CoA + hexadecenoate => PPi + AMP + Hexadecenoyl-CoA  (cytosol)
   Genes: CALNI_RS09210 and CALNI_RS01725 and CALNI_RS02780 and CALNI_RS01430

25. Octanoyl-[acyl-carrier protein]:malonyl-CoA C-acyltransferase(decarboxylating, oxoacyl- and enoyl-reducing), EC 1.3.1.9, 2.3.1.86
   NADH + H+ + (2E)-Octenoyl-[acp] => NAD + Octanoyl-ACP  (cytosol)
   Genes: CALNI_RS04985

26. Palmitate:CoA ligase (AMP-forming), EC 6.2.1.3
   ATP + CoA + Palmitate => PPi + AMP + H+ + Palmitoyl-CoA  (cytosol)
   Genes: CALNI_RS09210 and CALNI_RS01725 and CALNI_RS02780 and CALNI_RS01430

27. Acetyl-CoA:carbon-dioxide ligase (ADP-forming), EC 6.4.1.2
   ATP + Acetyl-CoA + H2CO3 <=> ADP + Phosphate + H+ + Malonyl-CoA  (cytosol)
   Genes: CALNI_RS02835

28. Hexadecanoyl-[acyl-carrier protein]:malonyl-CoA C-acyltransferase(decarboxylating, oxoacyl- and enoyl-reducing), EC 1.3.1.9, 2.3.1.86
   NADH + H+ + (2E)-Hexadecenoyl-[acp] => NAD + hexadecanoyl-acp  (cytosol)
   Genes: CALNI_RS04985

29. Tetradecanoyl-[acyl-carrier protein]:malonyl-CoA C-acyltransferase(decarboxylating, oxoacyl- and enoyl-reducing), EC 1.3.1.9, 2.3.1.86
   NADH + 2 H+ + (2E)-Tetradecenoyl-[acp] => NAD + Myristoyl-ACP  (cytosol)
   Genes: CALNI_RS04985

30. Hexanoyl-[acyl-carrier protein]:malonyl-CoA C-acyltransferase(decarboxylating, oxoacyl- and enoyl-reducing), EC 1.3.1.9, 2.3.1.86
   NADH + H+ + (2E)-Hexenoyl-[acp] => NAD + Hexanoyl-ACP  (cytosol)
   Genes: CALNI_RS04985

Subsystem: Fatty acid biosynthesis